Sphingolipid Metabolism in Saccharomyces cerevisiae S288C
Subsystem of iMM904_peroxisome_gpd1-updated_fbc2 (silicolife/yeastchassis), a genome-scale metabolic model of Saccharomyces cerevisiae S288C. It holds 63 reactions and 21 genes.

1. sphingoid base phosphate phosphatase sphinganine 1 phosphatase endoplasmic reticulum, EC 3.1.3, 3.1.3.-, 3.1.3.4
   H2O + Sphinganine 1 phosphate -> Phosphate + Sphinganine  (endoplasmic_Reticulum)
   Genes: LCB3 or YSR3

2. Ceramide 1 synthase 24C endoplasmic reticular
   Sphinganine + tetracosanoyl CoA n C240CoA -> Ceramide 1 Sphinganinen C240 + CoA + H  (endoplasmic_Reticulum)
   Genes: LAG1 or LAC1 or YDC1

3. alkaline ceramidase ceramide 1 endoplasmic reticulum
   Ceramide 1 Sphinganinen C240 + CoA + H -> Sphinganine + tetracosanoyl CoA n C240CoA  (endoplasmic_Reticulum)
   Genes: YDC1

4. Ceramide 1 synthase 26C endoplasmic reticular
   Hexacosanoyl CoA n C260CoA + Sphinganine -> Ceramide 1 Sphinganinen C260 + CoA + H  (endoplasmic_Reticulum)
   Genes: LAG1 or LAC1 or YDC1

5. alkaline ceramidase ceramide 1 endoplasmic reticulum
   Ceramide 1 Sphinganinen C260 + CoA + H -> Hexacosanoyl CoA n C260CoA + Sphinganine  (endoplasmic_Reticulum)
   Genes: YDC1

6. Ceramide 2 synthase 26C endoplasmic reticular
   Hexacosanoyl CoA n C260CoA + Phytosphingosine -> Ceramide 2 Phytosphingosinen C260 + CoA + H  (endoplasmic_Reticulum)
   Genes: YPC1 or LAG1 or LAC1

7. alkaline ceramidase ceramide 2 endoplasmic reticulum
   Ceramide 2 Phytosphingosinen C260 + CoA + H -> Hexacosanoyl CoA n C260CoA + Phytosphingosine  (endoplasmic_Reticulum)
   Genes: YPC1 or YDC1

8. Ceramide 2 synthase 24C endoplasmic reticular
   Phytosphingosine + tetracosanoyl CoA n C240CoA -> Ceramide 2 Phytosphingosinen C240 + CoA + H  (endoplasmic_Reticulum)
   Genes: YPC1 or LAG1 or LAC1

9. alkaline ceramidase ceramide 2 endoplasmic reticulum
   Ceramide 2 Phytosphingosinen C240 + CoA + H -> Phytosphingosine + tetracosanoyl CoA n C240CoA  (endoplasmic_Reticulum)
   Genes: YPC1 or YDC1

10. sphingoid base phosphate phosphatase phytosphingosine 1 phosphate endoplasmic reticulum, EC 3.1.3
   H2O + Phytosphingosine 1 phosphate -> Phosphate + Phytosphingosine  (endoplasmic_Reticulum)
   Genes: LCB3 or YSR3

11. serine C palmitoyltransferase, EC 2.3.1.50
   H + Palmitoyl CoA n C160CoA + L Serine -> 3 Dehydrosphinganine + CO2 + CoA  (cytosol)
   Genes: TSC3 and LCB2 and LCB1

12. 3 Dehydrosphinganine reductase, EC 1.1.1.102
   3 Dehydrosphinganine + H + Nicotinamide adenine dinucleotide phosphate reduced -> NADP+ + Sphinganine  (cytosol)
   Genes: TSC10

13. Ceramide 1 synthase 24C
   Sphinganine + tetracosanoyl CoA n C240CoA -> Ceramide 1 Sphinganinen C240 + CoA + H  (cytosol)
   Genes: LAG1 or LAC1

14. Ceramide 1 hydroxylase 24C
   Ceramide 1 Sphinganinen C240 + H + Nicotinamide adenine dinucleotide phosphate reduced + O2 -> Ceramide 2 Phytosphingosinen C240 + H2O + NADP+  (cytosol)
   Genes: SUR2

15. Ceramide 3 synthase 24C
   Ceramide 2 Phytosphingosinen C240 + H + Nicotinamide adenine dinucleotide phosphate reduced + O2 -> Ceramide 3 Phytosphingosinen C240OH + H2O + NADP+  (cytosol)
   Genes: SCS7

16. Inositol phosphorylceramide synthase ceramide 3 24C yeast specific
   Ceramide 3 Phytosphingosinen C240OH + 0.01 phosphatidyl 1D myo inositol yeast specific -> 0.01 1 2 Diacylglycerol yeast specific + 0.01 Inositol phosphorylceramide ceramide 3 24C yeast specific  (cytosol)
   Genes: AUR1

17. inositol phosphorylceramide ceramide 3 24C phospholipase C
   H2O + 0.01 Inositol phosphorylceramide ceramide 3 24C yeast specific -> Ceramide 3 Phytosphingosinen C240OH + H + 1D myo Inositol 1 phosphate  (cytosol)
   Genes: ISC1

18. mannose inositol phosphorylceramide synthase ceramide 3 24C yeast specific
   GDP D mannose + 0.01 Inositol phosphorylceramide ceramide 3 24C yeast specific -> GDP + H + 0.01 mannose inositol phosphorylceramide ceramide 3 24C yeast specific  (cytosol)
   Genes: (CSG2 and CSH1) or (CSG2 and SUR1)

19. mannose inositol P 2 ceramide synthase ceramide 3 24C yeast specific
   0.01 mannose inositol phosphorylceramide ceramide 3 24C yeast specific + 0.01 phosphatidyl 1D myo inositol yeast specific -> 0.01 1 2 Diacylglycerol yeast specific + 0.01 mannose inositol P 2 ceramide ceramide 3 24C yeast specific  (cytosol)
   Genes: IPT1

20. Mannose inositol P 2 ceramide ceramide 3 24C phospholipase C
   H2O + 0.01 mannose inositol P 2 ceramide ceramide 3 24C yeast specific -> Ceramide 3 Phytosphingosinen C240OH + H + Mannose inositol P 2  (cytosol)
   Genes: ISC1

21. Mannose inositol phosphorylceramide ceramide 3 24C phospholipase C
   H2O + 0.01 mannose inositol phosphorylceramide ceramide 3 24C yeast specific -> Ceramide 3 Phytosphingosinen C240OH + H + mannose 1D myo Inositol 1 phosphate  (cytosol)
   Genes: ISC1

22. Inositol phosphorylceramide synthase ceramide 2 24C yeast specific
   Ceramide 2 Phytosphingosinen C240 + 0.01 phosphatidyl 1D myo inositol yeast specific -> 0.01 1 2 Diacylglycerol yeast specific + 0.01 Inositol phosphorylceramide ceramide 2 24C yeast specific  (cytosol)
   Genes: AUR1

23. inositol phosphorylceramide ceramide 2 24C phospholipase C
   H2O + 0.01 Inositol phosphorylceramide ceramide 2 24C yeast specific -> Ceramide 2 Phytosphingosinen C240 + H + 1D myo Inositol 1 phosphate  (cytosol)
   Genes: ISC1

24. mannose inositol phosphorylceramide synthase ceramide 2 24C yeast specific
   GDP D mannose + 0.01 Inositol phosphorylceramide ceramide 2 24C yeast specific -> GDP + H + 0.01 mannose inositol phosphorylceramide ceramide 2 24C yeast specific  (cytosol)
   Genes: (CSG2 and CSH1) or (CSG2 and SUR1)

25. mannose inositol P 2 ceramide synthase ceramide 2 26C yeast specific
   0.01 mannose inositol phosphorylceramide ceramide 2 24C yeast specific + 0.01 phosphatidyl 1D myo inositol yeast specific -> 0.01 1 2 Diacylglycerol yeast specific + 0.01 mannose inositol P 2 ceramide ceramide 2 24C yeast specific  (cytosol)
   Genes: IPT1

26. Mannose inositol P 2 ceramide ceramide 2 24C phospholipase C
   H2O + 0.01 mannose inositol P 2 ceramide ceramide 2 24C yeast specific -> Ceramide 2 Phytosphingosinen C240 + H + Mannose inositol P 2  (cytosol)
   Genes: ISC1

27. Mannose inositol phosphorylceramide ceramide 2 24C phospholipase C
   H2O + 0.01 mannose inositol phosphorylceramide ceramide 2 24C yeast specific -> Ceramide 2 Phytosphingosinen C240 + H + mannose 1D myo Inositol 1 phosphate  (cytosol)
   Genes: ISC1

28. Ceramide 2 synthase 24C
   Ceramide 1 Sphinganinen C240 + H + Nicotinamide adenine dinucleotide phosphate reduced + O2 -> Ceramide 2 Sphinganinen C240OH + H2O + NADP+  (cytosol)
   Genes: SCS7

29. Inositol phosphorylceramide synthase ceramide 1 24C yeast specific
   Ceramide 1 Sphinganinen C240 + 0.01 phosphatidyl 1D myo inositol yeast specific -> 0.01 1 2 Diacylglycerol yeast specific + 0.01 Inositol phosphorylceramide ceramide 1 24C yeast specific  (cytosol)
   Genes: AUR1

30. inositol phosphorylceramide ceramide 1 24C phospholipase C
   H2O + 0.01 Inositol phosphorylceramide ceramide 1 24C yeast specific -> Ceramide 1 Sphinganinen C240 + H + 1D myo Inositol 1 phosphate  (cytosol)
   Genes: ISC1

31. mannose inositiol phophorylceramide synthase ceramide 1 24C yeast specific
   GDP D mannose + 0.01 Inositol phosphorylceramide ceramide 1 24C yeast specific -> GDP + H + 0.01 mannose inositol phosphorylceramide ceramide 1 24C yeast specific  (cytosol)
   Genes: (CSG2 and CSH1) or (CSG2 and SUR1)

32. mannose inositol P 2 ceramide synthase ceramide 1 24C yeast specific
   0.01 mannose inositol phosphorylceramide ceramide 1 24C yeast specific + 0.01 phosphatidyl 1D myo inositol yeast specific -> 0.01 1 2 Diacylglycerol yeast specific + 0.01 mannose inositol P 2 ceramide ceramide 1 24C yeast specific  (cytosol)
   Genes: IPT1

33. Mannose inositol P 2 ceramide ceramide 1 24C phospholipase C
   H2O + 0.01 mannose inositol P 2 ceramide ceramide 1 24C yeast specific -> Ceramide 1 Sphinganinen C240 + H + Mannose inositol P 2  (cytosol)
   Genes: ISC1

34. Mannose inositol phosphorylceramide ceramide 1 24C phospholipase C
   H2O + 0.01 mannose inositol phosphorylceramide ceramide 1 24C yeast specific -> Ceramide 1 Sphinganinen C240 + H + mannose 1D myo Inositol 1 phosphate  (cytosol)
   Genes: ISC1

35. Ceramide 1 synthase 26C
   Hexacosanoyl CoA n C260CoA + Sphinganine -> Ceramide 1 Sphinganinen C260 + CoA + H  (cytosol)
   Genes: LAG1 or LAC1

36. Ceramide 1 hydroxylase 26C
   Ceramide 1 Sphinganinen C260 + H + Nicotinamide adenine dinucleotide phosphate reduced + O2 -> Ceramide 2 Phytosphingosinen C260 + H2O + NADP+  (cytosol)
   Genes: SUR2

37. Ceramide 3 synthase 26C
   Ceramide 2 Phytosphingosinen C260 + H + Nicotinamide adenine dinucleotide phosphate reduced + O2 -> Ceramide 3 Phytosphingosinen C260OH + H2O + NADP+  (cytosol)
   Genes: SCS7

38. Inositol phosphorylceramide synthase ceramide 3 26C yeast specific
   Ceramide 3 Phytosphingosinen C260OH + 0.01 phosphatidyl 1D myo inositol yeast specific -> 0.01 1 2 Diacylglycerol yeast specific + 0.01 Inositol phosphorylceramide ceramide 3 26C yeast specific  (cytosol)
   Genes: AUR1

39. inositol phosphorylceramide ceramide 3 26C phospholipase C
   H2O + 0.01 Inositol phosphorylceramide ceramide 3 26C yeast specific -> Ceramide 3 Phytosphingosinen C260OH + H + 1D myo Inositol 1 phosphate  (cytosol)
   Genes: ISC1

40. mannose inositol phosphorylceramide synthase ceramide 3 26C yeast specific
   GDP D mannose + 0.01 Inositol phosphorylceramide ceramide 3 26C yeast specific -> GDP + H + 0.01 mannose inositol phosphorylceramide ceramide 3 26C  (cytosol)
   Genes: (CSG2 and CSH1) or (CSG2 and SUR1)

41. mannose inositol P 2 ceramide synthase ceramide 3 26C yeast specific
   0.01 mannose inositol phosphorylceramide ceramide 3 26C + 0.01 phosphatidyl 1D myo inositol yeast specific -> 0.01 1 2 Diacylglycerol yeast specific + 0.01 mannose inositol P 2 ceramide ceramide 3 26C yeast specific  (cytosol)
   Genes: IPT1

42. Mannose inositol P 2 ceramide ceramide 3 26C phospholipase C
   H2O + 0.01 mannose inositol P 2 ceramide ceramide 3 26C yeast specific -> Ceramide 3 Phytosphingosinen C260OH + H + Mannose inositol P 2  (cytosol)
   Genes: ISC1

43. Mannose inositol phosphorylceramide ceramide 3 26C phospholipase C
   H2O + 0.01 mannose inositol phosphorylceramide ceramide 3 26C -> Ceramide 3 Phytosphingosinen C260OH + H + mannose 1D myo Inositol 1 phosphate  (cytosol)
   Genes: ISC1

44. Inositol phosphoryceramide synthase ceramide 2 26C yeast specific
   Ceramide 2 Phytosphingosinen C260 + 0.01 phosphatidyl 1D myo inositol yeast specific -> 0.01 1 2 Diacylglycerol yeast specific + 0.01 Inositol phosphorylceramide ceramide 2 26C yeast specific  (cytosol)
   Genes: AUR1

45. inositol phosphorylceramide ceramide 2 26C phospholipase C
   H2O + 0.01 Inositol phosphorylceramide ceramide 2 26C yeast specific -> Ceramide 2 Phytosphingosinen C260 + H + 1D myo Inositol 1 phosphate  (cytosol)
   Genes: ISC1

46. mannose inositol phosphorylceramide synthase ceramide 2 26C yeast specific
   GDP D mannose + 0.01 Inositol phosphorylceramide ceramide 2 26C yeast specific -> GDP + H + 0.01 mannose inositol phosphorylceramide ceramide 2 26C yeast specific  (cytosol)
   Genes: (CSG2 and CSH1) or (CSG2 and SUR1)

47. mannose inositol P 2 ceramide synthase ceramide 2 24C yeast specific
   0.01 mannose inositol phosphorylceramide ceramide 2 26C yeast specific + 0.01 phosphatidyl 1D myo inositol yeast specific -> 0.01 1 2 Diacylglycerol yeast specific + 0.01 mannose inositol P 2 ceramide ceramide 2 26C yeast specific  (cytosol)
   Genes: IPT1

48. Mannose inositol P 2 ceramide ceramide 2 26C phospholipase C
   H2O + 0.01 mannose inositol P 2 ceramide ceramide 2 26C yeast specific -> Ceramide 2 Phytosphingosinen C260 + H + Mannose inositol P 2  (cytosol)
   Genes: ISC1

49. Mannose inositol phosphorylceramide ceramide 2 26C phospholipase C
   H2O + 0.01 mannose inositol phosphorylceramide ceramide 2 26C yeast specific -> Ceramide 2 Phytosphingosinen C260 + H + mannose 1D myo Inositol 1 phosphate  (cytosol)
   Genes: ISC1

50. Ceramide 2 synthase 26C
   Ceramide 1 Sphinganinen C260 + H + Nicotinamide adenine dinucleotide phosphate reduced + O2 -> Ceramide 2 Sphinganinen C260OH + H2O + NADP+  (cytosol)
   Genes: SCS7

51. Inositol phosphorylceramide synthase ceramide 1 26C yeast specific
   Ceramide 1 Sphinganinen C260 + 0.01 phosphatidyl 1D myo inositol yeast specific -> 0.01 1 2 Diacylglycerol yeast specific + 0.01 Inositol phosphorylceramide ceramide 1 26C yeast specific  (cytosol)
   Genes: AUR1

52. inositol phosphorylceramide ceramide 1 26C phospholipase C
   H2O + 0.01 Inositol phosphorylceramide ceramide 1 26C yeast specific -> Ceramide 1 Sphinganinen C260 + H + 1D myo Inositol 1 phosphate  (cytosol)
   Genes: ISC1

53. mannose inositol phosphorylceramide synthase ceramide 1 26C yeast specific
   GDP D mannose + 0.01 Inositol phosphorylceramide ceramide 1 26C yeast specific -> GDP + H + 0.01 mannose inositol phosphorylceramide ceramide 1 26C yeast specific  (cytosol)
   Genes: (CSG2 and CSH1) or (CSG2 and SUR1)

54. mannose inositol P 2 ceramide synthase ceramide 1 26C yeast specific
   0.01 mannose inositol phosphorylceramide ceramide 1 26C yeast specific + 0.01 phosphatidyl 1D myo inositol yeast specific -> 0.01 1 2 Diacylglycerol yeast specific + 0.01 mannose inositol P 2 ceramide ceramide 1 26C yeast specific  (cytosol)
   Genes: IPT1

55. Mannose inositol P 2 ceramide ceramide 1 26C phospholipase C
   H2O + 0.01 mannose inositol P 2 ceramide ceramide 1 26C yeast specific -> Ceramide 1 Sphinganinen C260 + H + Mannose inositol P 2  (cytosol)
   Genes: ISC1

56. Mannose inositol phosphorylceramide ceramide 1 26C phospholipase C
   H2O + 0.01 mannose inositol phosphorylceramide ceramide 1 26C yeast specific -> Ceramide 1 Sphinganinen C260 + H + mannose 1D myo Inositol 1 phosphate  (cytosol)
   Genes: ISC1

57. Phytosphingosine synthesis, EC 1.14.13.169
   H + Nicotinamide adenine dinucleotide phosphate reduced + O2 + Sphinganine -> H2O + NADP+ + Phytosphingosine  (cytosol)
   Genes: SUR2

58. Ceramide 2 synthase 24C
   Phytosphingosine + tetracosanoyl CoA n C240CoA -> Ceramide 2 Phytosphingosinen C240 + CoA + H  (cytosol)
   Genes: LAG1 or LAC1

59. Ceramide 2 synthase 26C
   Hexacosanoyl CoA n C260CoA + Phytosphingosine -> Ceramide 2 Phytosphingosinen C260 + CoA + H  (cytosol)
   Genes: LAG1 or LAC1

60. sphingolipid long chain base kinase phytosphingosine, EC 2.7.1.91
   ATP + Phytosphingosine -> ADP + H + Phytosphingosine 1 phosphate  (cytosol)
   Genes: LCB5 or LCB4

61. phytosphingosine phosphate lyase, EC 4.1.2.27
   Phytosphingosine 1 phosphate -> 2 Hydroxy hexadecanal + Ethanolamine phosphate  (cytosol)
   Genes: DPL1

62. sphingolipid long chain base kinase sphinganine, EC 2.7.1.91
   ATP + Sphinganine -> ADP + H + Sphinganine 1 phosphate  (cytosol)
   Genes: LCB5 or LCB4

63. sphinganine phosphate lyase, EC 4.1.2.27
   Sphinganine 1 phosphate -> Ethanolamine phosphate + Hexadecanal  (cytosol)
   Genes: DPL1